One subsystem of Lactobacillus_coryniformis_subsp_coryniformis_CECT_5711 (opencobra/cobratoolbox), a genome-scale metabolic model of Loigolactobacillus coryniformis: 3 reactions and 5 genes.

1. Nitrate reductase (Ubiquinol-8)
   2 proton [cytosol] + Nitrate [cytosol] + Ubiquinol-8 [cytosol] → Water [cytosol] + 2 proton [extracellular space] + Nitrite [cytosol] + Ubiquinone-8 [cytosol]
   Genes: g.25201.CDS.2348 and g.25201.CDS.2255 and g.25201.CDS.2376 and g.25201.CDS.2223

2. Nitrate reductase (Menaquinol-8)
   2 proton [cytosol] + Menaquinol 8 [cytosol] + Nitrate [cytosol] → Water [cytosol] + 2 proton [extracellular space] + Menaquinone 8 [cytosol] + Nitrite [cytosol]
   Genes: g.25201.CDS.2348 and g.25201.CDS.2255 and g.25201.CDS.2376 and g.25201.CDS.2223

3. nitrate reductase NADPH
   proton + Nicotinamide adenine dinucleotide phosphate - reduced + Nitrate → Water + Nicotinamide adenine dinucleotide phosphate + Nitrite  (cytosol)
   Genes: g.25201.CDS.1189

Subsystem: Nitrogen metabolism